Riboflavin metabolism in Thermanaerovibrio acidaminovorans (strain ATCC 49978 / DSM 6589 / Su883)
Subsystem of Path2Models BMID000000141384, a genome-scale metabolic model of Thermanaerovibrio acidaminovorans (strain ATCC 49978 / DSM 6589 / Su883). It holds 11 reactions and 11 genes.
The model assigns no subsystems; reactions are grouped by the KEGG pathway of their KEGG reaction, so a group may be only a fragment of its pathway. Arrows are two-way because the pipeline did not curate directions.

1. ATP:FMN adenylyltransferase, EC 2.7.7.2
   H(+) + ATP + flavin mononucleotide <-> diphosphate(3-) + FAD  (intracellular)
   Genes: Taci_0988 or MetaCyc_GH4K_1018_MONOMER

2. GTP 7,8-8,9-dihydrolase (diphosphate-forming), EC 3.5.4.25
   3 H2O + GTP <-> 2 H(+) + diphosphate(3-) + formate + 2,5-diamino-4-hydroxy-6-(5-phosphonatoribosylamino)pyrimidine(3-)  (intracellular)
   Genes: Taci_1008 or MetaCyc_GH4K_1038_MONOMER

3. 2,5-Diamino-6-hydroxy-4-(5-phosphoribosylamino)-pyrimidine 2-aminohydrolase, EC 3.5.4.26
   H(+) + H2O + 2,5-diamino-4-hydroxy-6-(5-phosphonatoribosylamino)pyrimidine(3-) <-> NH4(+) + 5-amino-6-(5-phospho-D-ribosylamino)uracil  (intracellular)
   Genes: Taci_1010 or MetaCyc_GH4K_1040_MONOMER

4. 5-amino-6-(5-phosphoribitylamino)uracil:NADP+ 1'-oxidoreductase, EC 1.1.1.193
   H(+) + 5-amino-6-(5-phospho-D-ribosylamino)uracil + NADPH <-> 5-amino-6-(5-phospho-D-ribitylamino)uracil + NADP(+)  (intracellular)
   Genes: Taci_1010 or MetaCyc_GH4K_1040_MONOMER

5. R07280, EC 3.1.3.-
   5-amino-6-(D-ribitylamino)uracil + phosphate <-> 5-amino-6-(5-phospho-D-ribitylamino)uracil + H2O  (intracellular)

6. D-ribulose 5-phosphate formate-lyase (L-3,4-dihydroxybutan-2-one 4-phosphate-forming), EC 4.1.99.12
   H(+) + 1-deoxy-L-glycero-tetrulose 4-phosphate + formate <-> D-ribulose 5-phosphate(2-)  (intracellular)
   Genes: Taci_1008 or MetaCyc_GH4K_1038_MONOMER

7. ATP:riboflavin 5'-phosphotransferase, EC 2.7.1.26
   H(+) + flavin mononucleotide + ADP <-> riboflavin + ATP  (intracellular)
   Genes: Taci_0988 or MetaCyc_GH4K_1018_MONOMER

8. 6,7-Dimethyl-8-(1-D-ribityl)lumazine:6,7-dimethyl-8-(1-D-ribityl)lumazine 2,3-butanediyltransferase, EC 2.5.1.9
   H(+) + riboflavin + 5-amino-6-(D-ribitylamino)uracil <-> H(+) + 2 6,7-dimethyl-8-(1-D-ribityl)lumazine  (intracellular)
   Genes: Taci_1009 or MetaCyc_GH4K_1037_MONOMER or MetaCyc_GH4K_1039_MONOMER

9. 5-amino-6-(D-ribitylamino)uracil butanedionetransferase, EC 2.5.1.78, 2.5.1.9
   H(+) + 6,7-dimethyl-8-(1-D-ribityl)lumazine + 2 H2O + phosphate <-> H(+) + 1-deoxy-L-glycero-tetrulose 4-phosphate + 5-amino-6-(D-ribitylamino)uracil  (intracellular)
   Genes: Taci_1007 or MetaCyc_GH4K_1037_MONOMER

10. CTP:riboflavin 5'-phosphotransferase, EC 2.7.1.161
   H(+) + CDP + flavin mononucleotide <-> riboflavin + CTP(3-)  (intracellular)
   Genes: Taci_0988

11. FMNH2:NAD+ oxidoreductase, EC 1.5.1.-, 1.5.1.29, 1.5.1.39, 1.5.1.41, 1.5.1.42
   2 H(+) + NADH(2-) + flavin mononucleotide <-> FMNH2 + NAD(+)  (intracellular)
   Genes: MetaCyc_GH4K_534_MONOMER

Genes: Taci_1008, MetaCyc_GH4K_1038_MONOMER, Taci_0988, MetaCyc_GH4K_1018_MONOMER, Taci_1010, MetaCyc_GH4K_1040_MONOMER, Taci_1007, MetaCyc_GH4K_1037_MONOMER, Taci_1009, MetaCyc_GH4K_1039_MONOMER, MetaCyc_GH4K_534_MONOMER